AGORA 1.03 Rhodococcus erythropolis PR4: Nitrogen metabolism
Organism: Rhodococcus erythropolis PR4
6 reactions and 5 genes.

- Nicotinamide adenine dinucleotide - reduced + 2 Nitric oxide + 2 O2 → proton + Nicotinamide adenine dinucleotide + 2 Nitrate in the cytosol. nitric oxide dioxygenase (EC 1.14.12.17), encoded by g.461.peg.5346 or g.461.peg.9.
- 2 proton [cytosol] + Nitrate [cytosol] + Ubiquinol-8 [cytosol] → Water [cytosol] + 2 proton [extracellular space] + Nitrite [cytosol] + Ubiquinone-8 [cytosol]. Nitrate reductase (Ubiquinol-8), encoded by g.461.peg.1481.
- 2 proton [cytosol] + Menaquinol 8 [cytosol] + Nitrate [cytosol] → Water [cytosol] + 2 proton [extracellular space] + Menaquinone 8 [cytosol] + Nitrite [cytosol]. Nitrate reductase (Menaquinol-8), encoded by g.461.peg.1332 or g.461.peg.1481.
- proton + Nicotinamide adenine dinucleotide - reduced + Nitrate → Water + Nicotinamide adenine dinucleotide + Nitrite in the cytosol. nitrate reductase NADH, encoded by 234621.6.peg.2492.
- proton + Nicotinamide adenine dinucleotide phosphate - reduced + Nitrate → Water + Nicotinamide adenine dinucleotide phosphate + Nitrite in the cytosol. nitrate reductase NADPH, encoded by 234621.6.peg.2492.
- Nicotinamide adenine dinucleotide phosphate - reduced + 2 Nitric oxide + 2 O2 → proton + Nicotinamide adenine dinucleotide phosphate + 2 Nitrate in the cytosol. nitric oxide dioxygenase (EC 1.14.12.17), encoded by g.461.peg.9 or g.461.peg.5346.

Genes: g.461.peg.1481, g.461.peg.1332, g.461.peg.5346, g.461.peg.9, 234621.6.peg.2492